Cardiolipin Biosynthesis CL(16:1(9Z)/16:1(9Z)/16:0/20:5(5Z,8Z,11Z,14Z,17Z)) (SMP0284061)

Organism: Mus musculus
Category: Metabolite Pathway / Metabolic

Description:
Cardiolipin (CL) is an important component of the inner mitochondrial membrane where it constitutes about 20% of the total lipid composition. It is essential for the optimal function of numerous enzymes that are involved in mitochondrial energy metabolism (Wikipedia). Cardiolipin biosynthesis occurs mainly in the mitochondria, but there also exists an alternative synthesis route for CDP-diacylglycerol that takes place in the endoplasmic reticulum. This second route may supplement this pathway. All membrane-localized enzymes are coloured dark green in the image. First, dihydroxyacetone phosphate (or glycerone phosphate) from glycolysis is used by the cytosolic enzyme glycerol-3-phosphate dehydrogenase [NAD(+)] to synthesize sn-glycerol 3-phosphate. Second, the mitochondrial outer membrane enzyme glycerol-3-phosphate acyltransferase esterifies an acyl-group to the sn-1 position of sn-glycerol 3-phosphate to form 1-acyl-sn-glycerol 3-phosphate (lysophosphatidic acid or LPA). Third, the enzyme 1-acyl-sn-glycerol-3-phosphate acyltransferase converts LPA into phosphatidic acid (PA or 1,2-diacyl-sn-glycerol 3-phosphate) by esterifying an acyl-group to the sn-2 position of the glycerol backbone. PA is then transferred to the inner mitochondrial membrane to continue cardiolipin synthesis. Fourth, magnesium-dependent phosphatidate cytidylyltransferase catalyzes the conversion of PA into CDP-diacylglycerol. Fifth, CDP-diacylglycerol--glycerol-3-phosphate 3-phosphatidyltransferase synthesizes phosphatidylglycerophosphate (PGP). Sixth, phosphatidylglycerophosphatase and protein-tyrosine phosphatase dephosphorylates PGP to form phosphatidylglycerol (PG). Last, cardiolipin synthase catalyzes the synthesis of cardiolipin by transferring a phosphatidyl group from a second CDP-diacylglycerol to PG. It requires a divalent metal cation cofactor.

Reactions among these elements:
1. Dihydroxyacetone phosphate + NADH => Glycerol 3-phosphate + NAD; catalysed by Glycerol-3-phosphate dehydrogenase [NAD(+)], cytoplasmic (Gpd1)
2. Palmitoleyl-CoA + Glycerol 3-phosphate => Coenzyme A + LysoPA(16:1(9Z)/0:0); catalysed by Glycerol-3-phosphate acyltransferase (Gpam), glycerol-3-phosphate acyltransferase
3. LysoPA(16:1(9Z)/0:0) + Palmitoleyl-CoA => PA(16:1(9Z)/16:1(9Z)) + Coenzyme A; catalysed by 1-Acyl-sn-glycerol-3-phosphate acyltransferase epsilon (Agpat5)
4. Cytidine triphosphate + PA(16:1(9Z)/16:1(9Z)) => Pyrophosphate + CDP-DG(16:1(9Z)/16:1(9Z)); catalysed by Phosphatidate cytidylyltransferase 2 (Cds2)
5. CDP-DG(16:1(9Z)/16:1(9Z)) + Glycerol 3-phosphate => PGP(16:1(9Z)/16:1(9Z)) + Cytidine monophosphate; catalysed by CDP-diacylglycerol--glycerol-3-phosphate 3-phosphatidyltransferase, mitochondrial (Pgs1)

Proteins:
Glycerol-3-phosphate dehydrogenase [NAD(+)], cytoplasmic (Gpd1, P13707); Glycerol-3-phosphate dehydrogenase [NAD(+)], cytoplasmic (Gpd1, Q5DTS5); 1-Acyl-sn-glycerol-3-phosphate acyltransferase epsilon (Agpat5, Q9D1E8); 1-acyl-sn-glycerol-3-phosphate acyltransferase epsilon (Agpat5, Q8CGN6); Phosphatidate cytidylyltransferase 2 (Cds2, Q99L43); Phosphatidate cytidylyltransferase 2 (Cds2, Q6NSU1); CDP-diacylglycerol--glycerol-3-phosphate 3-phosphatidyltransferase, mitochondrial (Pgs1, Q8BHF7); CDP-diacylglycerol--glycerol-3-phosphate 3-phosphatidyltransferase, mitochondrial (Pgs1, Q8R4R7); Phosphatidylglycerophosphatase and protein-tyrosine phosphatase 1 (Ptpmt1, Q66GT5); Phosphatidylglycerophosphatase and protein-tyrosine phosphatase 1 (Ptpmt1, Q9D622); Glycerol-3-phosphate acyltransferase; Cardiolipin synthase

Genes in the diagram:
Gpam, Crls1

Metabolites:
CDP-DG(16:0/20:5(5Z,8Z,11Z,14Z,17Z)); CDP-DG(16:1(9Z)/16:1(9Z)); Coenzyme A; Cytidine monophosphate; Cytidine triphosphate; Dihydroxyacetone phosphate; Glycerol 3-phosphate; Hydrogen Ion; LysoPA(16:1(9Z)/0:0); NAD; NADH; PA(16:1(9Z)/16:1(9Z)); Palmitoleyl-CoA; PG(16:0/16:0); PGP(16:1(9Z)/16:1(9Z)); Phosphate; Pyrophosphate; Water

References:
PMID 3027100, PMID 3755721, PMID 3015943, PMID 1721057, PMID 16682971, PMID 16141072